pyruvate fermentation to butanol II (engineered) in an organism or community that the file does not name
Subsystem of TRUNC_100 (petemeng/metagenomics-best-practices), a genome-scale metabolic model of an organism or community that the file does not name. It holds 42 reactions and 3 genes.

1. Succinyl-CoA:acetyl-CoA C-acyltransferase, EC 2.3.1.16, 2.3.1.9
   CoA + 3-Oxoadipyl-CoA => Acetyl-CoA + Succinyl-CoA  (cytosol)
   Genes: TRUNC_100__k141_18579_16 or TRUNC_100__k141_56029_11

2. Acetyl-CoA:acetyl-CoA C-acetyltransferase, EC 2.3.1.16, 2.3.1.9
   2 Acetyl-CoA <=> CoA + Acetoacetyl-CoA  (cytosol)
   Genes: TRUNC_100__k141_18579_16 or TRUNC_100__k141_56029_11

3. (S)-3-Hydroxybutanoyl-CoA:NAD+ oxidoreductase, EC 1.1.1.35
   NAD + (S)-3-Hydroxybutyryl-CoA <=> H+ + NADH + Acetoacetyl-CoA  (cytosol)
   Genes: TRUNC_100__k141_18579_15

4. acetyl-CoA:propanoyl-CoA 2-C-acetyltransferase, EC 2.3.1.16, 2.3.1.9
   Acetyl-CoA + Propionyl-CoA <=> CoA + 2-Methylacetoacetyl-CoA  (cytosol)
   Genes: TRUNC_100__k141_18579_16 or TRUNC_100__k141_56029_11

5. butanoyl-CoA:acetyl-CoA C-butanoyltransferase, EC 2.3.1.16, 2.3.1.9
   Acetyl-CoA + Butyryl-CoA <=> CoA + 3-Oxohexanoyl-CoA  (cytosol)
   Genes: TRUNC_100__k141_18579_16 or TRUNC_100__k141_56029_11

6. (S)-Hydroxyhexanoyl-CoA:NAD+ oxidoreductase, EC 1.1.1.35
   NAD + (S)-Hydroxyhexanoyl-CoA <=> H+ + NADH + 3-Oxohexanoyl-CoA  (cytosol)
   Genes: TRUNC_100__k141_18579_15

7. Octanoyl-CoA:acetyl-CoA C-acyltransferase, EC 2.3.1.16, 2.3.1.9
   Acetyl-CoA + Octanoyl-CoA <=> CoA + 3-Oxodecanoyl-CoA  (cytosol)
   Genes: TRUNC_100__k141_18579_16 or TRUNC_100__k141_56029_11

8. (S)-Hydroxydecanoyl-CoA:NAD+ oxidoreductase, EC 1.1.1.35
   NAD + (S)-Hydroxydecanoyl-CoA <=> H+ + NADH + 3-Oxodecanoyl-CoA  (cytosol)
   Genes: TRUNC_100__k141_18579_15

9. myristoyl-CoA:acetylCoA C-myristoyltransferase, EC 2.3.1.16, 2.3.1.9
   Acetyl-CoA + Myristoyl-CoA <=> CoA + 3-Oxopalmitoyl-CoA  (cytosol)
   Genes: TRUNC_100__k141_18579_16 or TRUNC_100__k141_56029_11

10. (S)-3-Hydroxyhexadecanoyl-CoA:NAD+ oxidoreductase, EC 1.1.1.35
   NAD + (S)-3-Hydroxyhexadecanoyl-CoA <=> H+ + NADH + 3-Oxopalmitoyl-CoA  (cytosol)
   Genes: TRUNC_100__k141_18579_15

11. Decanoyl-CoA:acetyl-CoA C-acyltransferase, EC 2.3.1.16, 2.3.1.9
   Acetyl-CoA + Decanoyl-CoA <=> CoA + 3-Oxododecanoyl-CoA  (cytosol)
   Genes: TRUNC_100__k141_18579_16 or TRUNC_100__k141_56029_11

12. (S)-3-Hydroxydodecanoyl-CoA:NAD+ oxidoreductase, EC 1.1.1.35
   NAD + (S)-3-Hydroxydodecanoyl-CoA <=> H+ + NADH + 3-Oxododecanoyl-CoA  (cytosol)
   Genes: TRUNC_100__k141_18579_15

13. Hexanoyl-CoA:acetyl-CoA C-acyltransferase, EC 2.3.1.16, 2.3.1.9
   Acetyl-CoA + Hexanoyl-CoA <=> CoA + 3-Oxooctanoyl-CoA  (cytosol)
   Genes: TRUNC_100__k141_18579_16 or TRUNC_100__k141_56029_11

14. (S)-Hydroxyoctanoyl-CoA:NAD+ oxidoreductase, EC 1.1.1.35
   NAD + (S)-Hydroxyoctanoyl-CoA <=> H+ + NADH + 3-Oxooctanoyl-CoA  (cytosol)
   Genes: TRUNC_100__k141_18579_15

15. rxn03796, EC 2.3.1.16, 2.3.1.9
   CoA + Benzoyl acetyl-CoA <=> H+ + Acetyl-CoA + Benzoyl-CoA  (cytosol)
   Genes: TRUNC_100__k141_18579_16 or TRUNC_100__k141_56029_11

16. Acyl-CoA:acetyl-CoA C-acyltransferase, EC 2.3.1.16, 2.3.1.9
   Acetyl-CoA + Acyl-CoA <=> CoA + 3-Oxoacyl-CoA  (cytosol)
   Genes: TRUNC_100__k141_18579_16 or TRUNC_100__k141_56029_11

17. (3S)-3-Hydroxyacyl-CoA:NAD+ oxidoreductase, EC 1.1.1.35
   NAD + (S)-3-Hydroxyacyl-CoA <=> H+ + NADH + 3-Oxoacyl-CoA  (cytosol)
   Genes: TRUNC_100__k141_18579_15

18. Lauroyl-CoA:acetyl-CoA C-acyltransferase, EC 2.3.1.16, 2.3.1.9
   Acetyl-CoA + Lauroyl-CoA <=> CoA + 3-Oxotetradecanoyl-CoA  (cytosol)
   Genes: TRUNC_100__k141_18579_16 or TRUNC_100__k141_56029_11

19. (S)-3-Hydroxytetradecanoyl-CoA:NAD+ oxidoreductase, EC 1.1.1.35
   H+ + NADH + 3-Oxotetradecanoyl-CoA => NAD + (S)-3-Hydroxytetradecanoyl-CoA  (cytosol)
   Genes: TRUNC_100__k141_18579_15

20. rxn07681, EC 2.3.1.16, 2.3.1.9
   Acetyl-CoA + OPC6-CoA <=> CoA + 3-Oxo-OPC8-CoA  (cytosol)
   Genes: TRUNC_100__k141_18579_16 or TRUNC_100__k141_56029_11

21. rxn07680, EC 1.1.1.35
   NAD + 3-Hydroxy-OPC8-CoA <=> H+ + NADH + 3-Oxo-OPC8-CoA  (cytosol)
   Genes: TRUNC_100__k141_18579_15

22. rxn07685, EC 2.3.1.16, 2.3.1.9
   Acetyl-CoA + OPC4-CoA <=> CoA + 3-Oxo-OPC6-CoA  (cytosol)
   Genes: TRUNC_100__k141_18579_16 or TRUNC_100__k141_56029_11

23. rxn07684, EC 1.1.1.35
   NAD + 3-Hydroxy-OPC6-CoA <=> H+ + NADH + 3-Oxo-OPC6-CoA  (cytosol)
   Genes: TRUNC_100__k141_18579_15

24. rxn07689, EC 2.3.1.16, 2.3.1.9
   Acetyl-CoA + (+)-7-Isojasmonic acid CoA <=> CoA + 3-Oxo-OPC4-CoA  (cytosol)
   Genes: TRUNC_100__k141_18579_16 or TRUNC_100__k141_56029_11

25. rxn07688, EC 1.1.1.35
   NAD + 3-Hydroxy-OPC4-CoA <=> H+ + NADH + 3-Oxo-OPC4-CoA  (cytosol)
   Genes: TRUNC_100__k141_18579_15

26. rxn07727, EC 2.3.1.16, 2.3.1.9
   Acetyl-CoA + (4Z,7Z,10Z,13Z,16Z,19Z)-Docosahexaenoyl-CoA <=> CoA + (6Z,9Z,12Z,15Z,18Z,21Z)-3-Oxotetracosahexa-6,9,12,15,18,21-enoyl-CoA  (cytosol)
   Genes: TRUNC_100__k141_18579_16 or TRUNC_100__k141_56029_11

27. rxn07743, EC 2.3.1.16, 2.3.1.9
   Acetyl-CoA + (4Z,7Z,10Z,13Z,16Z)-Docosapentaenoyl-CoA <=> CoA + (6Z,9Z,12Z,15Z,18Z)-3-Oxotetracosapenta-6,9,12,15,18-enoyl-CoA  (cytosol)
   Genes: TRUNC_100__k141_18579_16 or TRUNC_100__k141_56029_11

28. 7-methyl-3-oxo-6-octenoyl-CoA:acetyl-CoA C-acyltransferase, EC 2.3.1.16, 2.3.1.9
   CoA + 7-Methyl-3-oxo-6-octenoyl-CoA <=> Acetyl-CoA + 5-Methylhex-4-enoyl-CoA  (cytosol)
   Genes: TRUNC_100__k141_18579_16 or TRUNC_100__k141_56029_11

29. 3-methylcrotonyl-CoA:acetyl-CoA C-acyltransferase, EC 2.3.1.16, 2.3.1.9
   CoA + 5-Methyl-3-oxo-4-hexenoyl-CoA <=> H+ + Acetyl-CoA + Dimethylacryloyl-CoA  (cytosol)
   Genes: TRUNC_100__k141_18579_16 or TRUNC_100__k141_56029_11

30. (S)-3-Hydroxybutanoyl-CoA hydro-lyase, EC 4.2.1.150
   (S)-3-Hydroxybutyryl-CoA <=> H2O + Crotonyl-CoA  (cytosol)

31. (3R)-3-Hydroxybutanoyl-CoA hydro-lyase, EC 4.2.1.150
   (R)-3-Hydroxybutanoyl-CoA <=> H2O + Crotonyl-CoA  (cytosol)

32. rxn03874, EC 4.2.1.150
   H+ + H2O + Crotonyl-CoA <=> 3-Hydroxybutanoyl-CoA  (cytosol)

33. 3alpha,7alpha,24-trihydroxy-5beta-cholestanoyl-CoA:NAD+ oxidoreductase, EC 1.1.1.35
   NAD + 3alpha,7alpha,24-Trihydroxy-5beta-cholestanoyl-CoA <=> H+ + NADH + 3alpha,7alpha-Dihydroxy-5beta-24-oxocholestanoyl-CoA  (cytosol)
   Genes: TRUNC_100__k141_18579_15

34. acetyl-CoA C-acyltransferase, putative / 3-ketoacyl-CoA thiolase, putative, EC 2.3.1.16, 2.3.1.9
   CoA + 3alpha,7alpha-Dihydroxy-5beta-24-oxocholestanoyl-CoA => Propionyl-CoA + Chenodeoxyglycocholoyl-CoA  (cytosol)
   Genes: TRUNC_100__k141_18579_16 or TRUNC_100__k141_56029_11

35. 3alpha,7alpha,12alpha,24-tetrahydroxy-5beta-cholestanoyl-CoA:NAD+ oxidoreductase, EC 1.1.1.35
   NAD + 3alpha,7alpha,12alpha,24-Tetrahydroxy-5beta-cholestanoyl-CoA <=> H+ + NADH + 3alpha,7alpha,12alpha-Trihydroxy-5beta-24-oxocholestanoyl-CoA  (cytosol)
   Genes: TRUNC_100__k141_18579_15

36. 3alpha,7alpha,12alpha,24-tetrahydroxy-5beta-cholestanoyl-CoA:NAD+ oxidoreductase, EC 1.1.1.35
   NAD + (24R,25R)-3alpha,7alpha,12alpha,24-Tetrahydroxy-5beta-cholestan-26- oyl-CoA <=> H+ + NADH + 3alpha,7alpha,12alpha-Trihydroxy-5beta-24-oxocholestanoyl-CoA  (cytosol)
   Genes: TRUNC_100__k141_18579_15

37. (3S)-3-Hydroxyacyl-CoA:NAD+ oxidoreductase, EC 1.1.1.35
   NAD + (Hydroxymethylphenyl)succinyl-CoA <=> H+ + NADH + Benzoylsuccinyl-CoA  (cytosol)
   Genes: TRUNC_100__k141_18579_15

38. (S)-3-hydroxyacyl-CoA:NAD+ oxidoreductase, EC 1.1.1.35
   H+ + NADH + 3-Oxoadipyl-CoA => NAD + (3S)-3-Hydroxyadipyl-CoA  (cytosol)
   Genes: TRUNC_100__k141_18579_15

39. 3-hydroxy-5-methylhex-4-enoyl-CoA:NAD+ oxidoreductase, EC 1.1.1.35
   NAD + 3-Hydroxy-5-methylhex-4-enoyl-CoA <=> H+ + NADH + 5-Methyl-3-oxo-4-hexenoyl-CoA  (cytosol)
   Genes: TRUNC_100__k141_18579_15

40. 3-hydroxyacyl-CoA dehydrogenase (3-oxooctadecanoyl-CoA), EC 1.1.1.35
   NAD + (S)-3-Hydroxyoctadecanoyl-CoA => H+ + NADH + 3-Oxostearoyl-CoA  (cytosol)
   Genes: TRUNC_100__k141_18579_15

41. 3-ketoacyl-CoA thiolase, EC 2.3.1.16, 2.3.1.9
   CoA + 3-Oxostearoyl-CoA => H+ + Acetyl-CoA + Palmitoyl-CoA  (cytosol)
   Genes: TRUNC_100__k141_18579_16 or TRUNC_100__k141_56029_11

42. 3-Hydroxy-2-methylpropanoate:NAD+ oxidoreductase, EC 1.1.1.35
   NAD + (2R)-3-hydroxy-2-methylpropanoate <=> H+ + NADH + (2S)-2-methyl-3-oxopropanoate  (cytosol)
   Genes: TRUNC_100__k141_18579_15